One subsystem of blankName (bioengtaltech/eciYali5-GEM), a genome-scale metabolic model of Yarrowia lipolytica CLIB122: 54 reactions.

1. laurate transport, cytoplasm-ER membrane
   laurate [cytoplasm] ⇌ laurate [endoplasmic reticulum membrane]

2. myristate transport, cytoplasm-ER membrane
   myristate [cytoplasm] ⇌ myristate [endoplasmic reticulum membrane]

3. palmitate transport, cytoplasm-ER membrane
   palmitate [cytoplasm] ⇌ palmitate [endoplasmic reticulum membrane]

4. palmitoleate transport, cytoplasm-ER membrane
   palmitoleate [cytoplasm] ⇌ palmitoleate [endoplasmic reticulum membrane]

5. stearate transport, cytoplasm-ER membrane
   stearate [cytoplasm] ⇌ stearate [endoplasmic reticulum membrane]

6. oleate transport, cytoplasm-ER membrane
   oleate [cytoplasm] ⇌ oleate [endoplasmic reticulum membrane]

7. malonyl-CoA transport, cytoplasm-ER membrane
   malonyl-CoA [cytoplasm] ⇌ malonyl-CoA [endoplasmic reticulum membrane]

8. lauroyl-CoA transport, cytoplasm-ER membrane
   lauroyl-CoA [cytoplasm] ⇌ lauroyl-CoA [endoplasmic reticulum membrane]

9. myristoyl-CoA transport, cytoplasm-ER membrane
   myristoyl-CoA [cytoplasm] ⇌ myristoyl-CoA [endoplasmic reticulum membrane]

10. palmitoyl-CoA transport, cytoplasm-ER membrane
   palmitoyl-CoA [cytoplasm] ⇌ palmitoyl-CoA [endoplasmic reticulum membrane]

11. palmitoleoyl-CoA transport, cytoplasm-ER membrane
   palmitoleoyl-CoA [cytoplasm] ⇌ palmitoleoyl-CoA [endoplasmic reticulum membrane]

12. stearoyl-CoA transport, cytoplasm-ER membrane
   stearoyl-CoA [cytoplasm] ⇌ stearoyl-CoA [endoplasmic reticulum membrane]

13. oleoyl-CoA transport, cytoplasm-ER membrane
   oleoyl-CoA [cytoplasm] ⇌ oleoyl-CoA [endoplasmic reticulum membrane]

14. icosanoyl-CoA transport, cytoplasm-ER membrane
   icosanoyl-CoA [cytoplasm] ⇌ icosanoyl-CoA [endoplasmic reticulum membrane]

15. docosanoyl-CoA transport, cytoplasm-ER membrane
   docosanoyl-CoA [cytoplasm] ⇌ docosanoyl-CoA [endoplasmic reticulum membrane]

16. tetracosanoyl-CoA transport, cytoplasm-ER membrane
   tetracosanoyl-CoA [cytoplasm] ⇌ tetracosanoyl-CoA [endoplasmic reticulum membrane]

17. hexacosanoyl-CoA transport, cytoplasm-ER membrane
   hexacosanoyl-CoA [cytoplasm] ⇌ hexacosanoyl-CoA [endoplasmic reticulum membrane]

18. H+ transport, cytoplasm-ER membrane
   H+_p+1 [cytoplasm] ⇌ H+_p+1 [endoplasmic reticulum membrane]

19. H2O transport, cytoplasm-ER membrane
   H2O [cytoplasm] ⇌ H2O [endoplasmic reticulum membrane]

20. CO2 transport, cytoplasm-ER membrane
   carbon dioxide [cytoplasm] ⇌ carbon dioxide [endoplasmic reticulum membrane]

21. coenzyme A transport, cytoplasm-ER membrane
   coenzyme A [cytoplasm] ⇌ coenzyme A [endoplasmic reticulum membrane]

22. NADPH transport, cytoplasm-ER membrane
   NADPH [cytoplasm] ⇌ NADPH [endoplasmic reticulum membrane]

23. NADP(+) transport, cytoplasm-ER membrane
   NADP(+) [cytoplasm] ⇌ NADP(+) [endoplasmic reticulum membrane]

24. O2 transport, cytoplasm-ER membrane
   oxygen [cytoplasm] ⇌ oxygen [endoplasmic reticulum membrane]

25. NADH transport, cytoplasm-ER membrane
   NADH [cytoplasm] ⇌ NADH [endoplasmic reticulum membrane]

26. NAD transport, cytoplasm-ER membrane
   NAD [cytoplasm] ⇌ NAD [endoplasmic reticulum membrane]

27. glycerol 3-phosphate transport, cytoplasm-ER membrane
   glycerol 3-phosphate [cytoplasm] ⇌ glycerol 3-phosphate [endoplasmic reticulum membrane]

28. dihydroxyacetone phosphate transport, cytoplasm-ER membrane
   dihydroxyacetone phosphate [cytoplasm] ⇌ dihydroxyacetone phosphate [endoplasmic reticulum membrane]

29. diphosphate transport, cytoplasm-ER membrane
   diphosphate [cytoplasm] ⇌ diphosphate [endoplasmic reticulum membrane]

30. phosphate transport, cytoplasm-ER membrane
   phosphate [cytoplasm] ⇌ phosphate [endoplasmic reticulum membrane]

31. CTP transport, cytoplasm-ER membrane
   CTP [cytoplasm] ⇌ CTP [endoplasmic reticulum membrane]

32. CDP transport, cytoplasm-ER membrane
   CDP [cytoplasm] ⇌ CDP [endoplasmic reticulum membrane]

33. CMP transport, cytoplasm-ER membrane
   CMP [cytoplasm] ⇌ CMP [endoplasmic reticulum membrane]

34. CDP-ethanolamine transport, cytoplasm-ER membrane
   CDP-ethanolamine [cytoplasm] ⇌ CDP-ethanolamine [endoplasmic reticulum membrane]

35. CDP-choline transport, cytoplasm-ER membrane
   CDP-choline [cytoplasm] ⇌ CDP-choline [endoplasmic reticulum membrane]

36. ATP transport, cytoplasm-ER membrane
   ATP [cytoplasm] ⇌ ATP [endoplasmic reticulum membrane]

37. AMP transport, cytoplasm-ER membrane
   AMP [cytoplasm] ⇌ AMP [endoplasmic reticulum membrane]

38. L-serine transport, cytoplasm-ER membrane
   L-serine [cytoplasm] ⇌ L-serine [endoplasmic reticulum membrane]

39. myo-inositol transport, cytoplasm-ER membrane
   myo-inositol [cytoplasm] ⇌ myo-inositol [endoplasmic reticulum membrane]

40. S-adenosyl-L-methionine transport, cytoplasm-ER membrane
   S-adenosyl-L-methionine [cytoplasm] ⇌ S-adenosyl-L-methionine [endoplasmic reticulum membrane]

41. S-adenosyl-L-homocysteine transport, cytoplasm-ER membrane
   S-adenosyl-L-homocysteine [cytoplasm] ⇌ S-adenosyl-L-homocysteine [endoplasmic reticulum membrane]

42. episterol transport, cytoplasm-ER membrane
   episterol [cytoplasm] ⇌ episterol [endoplasmic reticulum membrane]

43. fecosterol transport, cytoplasm-ER membrane
   fecosterol [cytoplasm] ⇌ fecosterol [endoplasmic reticulum membrane]

44. lanosterol transport, cytoplasm-ER membrane
   lanosterol [cytoplasm] ⇌ lanosterol [endoplasmic reticulum membrane]

45. ergosterol transport, cytoplasm-ER membrane
   ergosterol [cytoplasm] ⇌ ergosterol [endoplasmic reticulum membrane]

46. zymosterol transport, cytoplasm-ER membrane
   zymosterol [cytoplasm] ⇌ zymosterol [endoplasmic reticulum membrane]

47. diglyceride transport, cytoplasm-ER membrane
   diglyceride [cytoplasm] ⇌ diglyceride [endoplasmic reticulum membrane]

48. 1-phosphatidyl-1D-myo-inositol transport, cytoplasm-ER membrane
   1-phosphatidyl-1D-myo-inositol [cytoplasm] ⇌ 1-phosphatidyl-1D-myo-inositol [endoplasmic reticulum membrane]

49. sn-glycero-3-phosphocholine transport, ER membrane-cytoplasm
   sn-glycero-3-phosphocholine [endoplasmic reticulum membrane] ⇌ sn-glycero-3-phosphocholine [cytoplasm]

50. phosphatidyl-L-serine transport, ER membrane-cytoplasm
   phosphatidyl-L-serine [endoplasmic reticulum membrane] ⇌ phosphatidyl-L-serine [cytoplasm]

51. phosphatidylcholine transport, ER membrane-cytoplasm
   phosphatidylcholine [endoplasmic reticulum membrane] ⇌ phosphatidylcholine [cytoplasm]

52. phosphatidylethanolamine transport, ER membrane-cytoplasm
   phosphatidylethanolamine [endoplasmic reticulum membrane] ⇌ phosphatidylethanolamine [cytoplasm]

53. triglyceride transport, ER membrane-cytoplasm
   triglyceride [endoplasmic reticulum membrane] ⇌ triglyceride [cytoplasm]

54. linoleoyl-CoA transport, cytoplasm-ER membrane
   linoleoyl-CoA [cytoplasm] ⇌ linoleoyl-CoA [endoplasmic reticulum membrane]

Subsystem: Transport, ER membrane